Glutamate metabolism in Streptococcus agalactiae GB00206
Subsystem of AGORA2 Streptococcus agalactiae GB00206, a genome-scale metabolic model of Streptococcus agalactiae GB00206, version 2.01. It holds 5 reactions and 5 genes.

reaction | equation | compartment | EC | gene rule | PMID
L-Alanine Transaminase | 2-Oxoglutarate + L-alanine <-> L-glutamate + Pyruvate | cytosol | 2.6.1.2 | 1154907.3.868.peg | -
ATP:L-glutamate 1-phosphotransferase | ATP + L-glutamate + H+ <-> ADP + L-Glutamyl 1-phosphate | cytosol | - | SAG0316_RS117255 or QOR44_RS08600 | -
Glutamine Synthetase | ATP + L-glutamate + Ammonium -> ADP + L-glutamine + H+ + phosphate | cytosol | 6.3.1.2 | 1154907.3.951_18.peg | -
glutamate racemase | D-Glutamate <-> L-glutamate | cytosol | 5.1.1.3 | 1154907.3.797.peg | -
1-pyrroline-5-carboxylate dehydrogenase | 1-Pyrroline-5-carboxylate + 2 H2O + NAD+ -> L-glutamate + H+ + NADH | cytosol | 1.5.1.12 | - | -

Genes: 1154907.3.868.peg, SAG0316_RS117255, QOR44_RS08600, 1154907.3.951_18.peg, 1154907.3.797.peg